BiGGr 562_22351: Nucleotide Metabolism
Organism: Escherichia coli (genome 562.22351)
9 reactions and 9 genes.
The model file names no subsystems; reactions are grouped by the subsystem or pathway that their identifiers have in BiGG, VMH, KEGG or MetaCyc, so a group may be only a fragment of its pathway.

1. cytidine kinase (GTP) (CYTDK2_1)
   cytidine + GTP(4-) → cytidine 5'-monophosphate(2-) + GDP(3-) + hydron  (cytosol)
   Genes: PMKJLEBF_01351
   Rhea 28162

2. deoxyuridine phosphorylase (DURIPP_1)
   2'-deoxyuridine + phosphate ⇌ 2-deoxy-alpha-D-ribose 1-phosphate(2-) + uracil  (cytosol)
   Genes: PMKJLEBF_03788 or PMKJLEBF_03786
   Rhea 22824

3. purine-nucleoside phosphorylase (Deoxyadenosine) (PUNP2_1)
   2'-deoxyadenosine + phosphate ⇌ 2-deoxy-alpha-D-ribose 1-phosphate(2-) + adenine  (cytosol)
   Genes: PMKJLEBF_03786
   Rhea 27742

4. uridine kinase (ATP:Uridine) (URIK1_1)
   ATP(4-) + uridine → ADP(3-) + hydron + uridine 5'-monophosphate(2-)  (cytosol)
   Genes: PMKJLEBF_01351
   Rhea 16825

5. Nucleoside triphosphate pyrophosphorylase (gtp) (NTPP2_1)
   GTP(4-) + H2O → guanosine 5'-monophosphate(2-) + hydron + diphosphate(3-)  (cytosol)
   Genes: PMKJLEBF_03664 or PMKJLEBF_00669
   Rhea 29391

6. ADPribose diphosphatase (ADPRDP_1)
   ADP-D-ribose(2-) + H2O → adenosine 5'-monophosphate(2-) + 2 hydron + D-ribofuranose 5-phosphate(2-)  (cytosol)
   Genes: PMKJLEBF_04899 or PMKJLEBF_00282
   Rhea 10412

7. Nucleoside triphosphate pyrophosphorylase (itp) (NTPP9_1)
   H2O + ITP(4-) → hydron + IMP(2-) + diphosphate(3-)  (cytosol)
   Genes: PMKJLEBF_00478
   Rhea 29399

8. Nucleoside triphosphate pyrophosphorylase (xtp) (NTPP11_1)
   H2O + XTP(4-) → hydron + diphosphate(3-) + 5'-xanthylate(2-)  (cytosol)
   Genes: PMKJLEBF_00478
   Rhea 28610

9. pyridoxamine kinase (ATPX5P)
   ATP(4-) + pyridoxaminium(1+) → ADP(3-) + hydron + pyridoxamine 5'-phosphate(1-)  (cytosol)
   Genes: PMKJLEBF_01016
   Rhea 25104